Glycolysis / Gluconeogenesis in Coxiella burnetii (strain CbuK_Q154)
Subsystem of Path2Models BMID000000140820, a genome-scale metabolic model of Coxiella burnetii (strain CbuK_Q154). It holds 27 reactions and 43 genes.
The model assigns no subsystems; reactions are grouped by the KEGG pathway of their KEGG reaction, so a group may be only a fragment of its pathway. Arrows are two-way because the pipeline did not curate directions.

1. D-fructose-1,6-bisphosphate D-glyceraldehyde-3-phosphate-lyase (glycerone-phosphate-forming) (MNXR2184_i), EC 4.1.2.13
   D-fructofuranose 1,6-bisphosphate(4-) ⇌ D-glyceraldehyde 3-phosphate + glycerone phosphate  (intracellular)
   Genes: CbuK_0230 or CbuK_1341 or MetaCyc_GHWU_229_MONOMER

2. D-glyceraldehyde-3-phosphate:NAD+ oxidoreductase (phosphorylating) (MNXR2549_i), EC 1.2.1.12, 1.2.1.13, 1.2.1.59
   H(+) + NADH(2-) + 3-phosphonato-D-glyceroyl phosphate(4-) ⇌ D-glyceraldehyde 3-phosphate + NAD(+) + phosphate  (intracellular)
   Genes: CbuK_0073 or MetaCyc_GHWU_73_MONOMER

3. D-glyceraldehyde-3-phosphate aldose-ketose-isomerase (MNXR5115_i), EC 5.3.1.1
   glycerone phosphate ⇌ D-glyceraldehyde 3-phosphate  (intracellular)
   Genes: CbuK_0582 or MetaCyc_GHWU_580_MONOMER

4. D-glyceraldehyde-3-phosphate:NADP+ oxidoreductase (phosphorylating) (MNXR2550_i), EC 1.2.1.13, 1.2.1.59
   H(+) + 3-phosphonato-D-glyceroyl phosphate(4-) + NADPH ⇌ NADP(+) + D-glyceraldehyde 3-phosphate + phosphate  (intracellular)
   Genes: CbuK_0073

5. enzyme N6-(dihydrolipoyl)lysine:NAD+ oxidoreductase (MNXR60456_i), EC 1.8.1.4
   H(+) + NADH(2-) + Enzyme N6-(lipoyl)lysine ⇌ dihydrolipoylprotein + NAD(+)  (intracellular)
   Genes: CbuK_1396 or CbuK_1470 or CbuK_1471 or CbuK_1397 or CbuK_1398 or CbuK_1561 or CbuK_1562 or CbuK_1616 or CbuK_1617 or CbuK_1618

6. acetyl-CoA:enzyme N6-(dihydrolipoyl)lysine S-acetyltransferase (MNXR15075_i), EC 2.3.1.12
   dihydrolipoylprotein + acetyl-CoA(4-) ⇌ CoA + [Dihydrolipoyllysine-residue acetyltransferase] S-acetyldihydrolipoyllysine  (intracellular)
   Genes: CbuK_1397 or CbuK_1618 or CbuK_1396 or CbuK_1398 or CbuK_1561 or CbuK_1562 or CbuK_1616 or CbuK_1617

7. R03270 (MNXR59470_i), EC 1.2.4.1
   H(+) + [Dihydrolipoyllysine-residue acetyltransferase] S-acetyldihydrolipoyllysine + Thiamine diphosphate ⇌ 2-Hydroxyethyl-ThPP + Enzyme N6-(lipoyl)lysine  (intracellular)
   Genes: CbuK_1398 or CbuK_1561 or CbuK_1562 or CbuK_1616 or CbuK_1617 or CbuK_1396 or CbuK_1397 or CbuK_1618

8. pyruvate:thiamin diphosphate acetaldehydetransferase (decarboxylating) (MNXR59103_i), EC 1.2.4.1, 2.2.1.6, 4.1.1.1
   H(+) + H(+) + pyruvate + Thiamine diphosphate ⇌ CO(2) + 2-Hydroxyethyl-ThPP  (intracellular)
   Genes: CbuK_1398 or CbuK_1561 or CbuK_1562 or CbuK_1616 or CbuK_1617 or CbuK_1396 or CbuK_1397 or CbuK_1618 or MetaCyc_GHWU_1394_MONOMER or MetaCyc_GHWU_1557_MONOMER or MetaCyc_GHWU_1558_MONOMER or MetaCyc_GHWU_1612_MONOMER or MetaCyc_GHWU_1613_MONOMER

9. ATP:oxaloacetate carboxy-lyase (transphosphorylating;phosphoenolpyruvate-forming) (MNXR4383_i), EC 4.1.1.49
   CO(2) + ADP + phosphoenolpyruvate ⇌ ATP + oxaloacetate  (intracellular)
   Genes: CbuK_2142 or MetaCyc_GHWU_2136_MONOMER

10. GTP:oxaloacetate carboxy-lyase (adding GTP;phosphoenolpyruvate-forming) (MNXR55831_i), EC 4.1.1.32
   H(+) + oxaloacetate + GTP ⇌ CO(2) + GDP(2-) + phosphoenolpyruvate  (intracellular)
   Genes: CbuK_2142

11. pyruvate:ferredoxin 2-oxidoreductase (CoA-acetylating) (MNXR56605_i), EC 1.2.7.-, 1.2.7.1
   H(+) + CO(2) + reduced ferredoxin + acetyl-CoA(4-) ⇌ CoA + oxidized ferredoxin + pyruvate  (intracellular)
   Genes: CbuK_1396 or CbuK_1397 or CbuK_1398 or CbuK_1561 or CbuK_1562 or CbuK_1616 or CbuK_1617 or CbuK_1618

12. ATP:pyruvate 2-O-phosphotransferase (MNXR4545_i), EC 2.7.1.40
   pyruvate + ATP ⇌ H(+) + ADP + phosphoenolpyruvate  (intracellular)
   Genes: CbuK_0075 or CbuK_1117 or MetaCyc_GHWU_75_MONOMER

13. 2-phospho-D-glycerate hydro-lyase (phosphoenolpyruvate-forming) (MNXR1898_i), EC 4.2.1.11
   H2O + phosphoenolpyruvate ⇌ 2-phospho-D-glycerate  (intracellular)
   Genes: CbuK_0336 or MetaCyc_GHWU_336_MONOMER

14. 2-Phospho-D-glycerate 2,3-phosphomutase (MNXR4195_i), EC 5.4.2.1, 5.4.2.4
   3-phospho-D-glycerate ⇌ 2-phospho-D-glycerate  (intracellular)
   Genes: CbuK_1762 or MetaCyc_GHWU_1757_MONOMER

15. ITP:oxaloacetate carboxy-lyase (adding ITP; phosphoenolpyruvate-forming) (MNXR57656_i), EC 4.1.1.32, 4.1.1.49
   H(+) + CO(2) + phosphoenolpyruvate + IDP ⇌ ITP(3-) + oxaloacetate  (intracellular)
   Genes: CbuK_2142

16. (S)-Lactate:NAD+ oxidoreductase (MNXR3215_i), EC 1.1.1.27
   H(+) + NADH(2-) + pyruvate ⇌ (S)-lactate + NAD(+)  (intracellular)

17. ATP:D-fructose-6-phosphate 1-phosphotransferase (MNXR39694_i), EC 2.7.1.11
   H(+) + D-fructofuranose 1,6-bisphosphate(4-) + ADP ⇌ ATP + beta-D-fructofuranose 6-phosphate(2-)  (intracellular)
   Genes: CbuK_0538 or CbuK_1135 or CbuK_1341 or MetaCyc_GHWU_535_MONOMER

18. D-Fructose-1,6-bisphosphate 1-phosphohydrolase (MNXR39683_i), EC 3.1.3.11
   H2O + D-fructofuranose 1,6-bisphosphate(4-) ⇌ beta-D-fructofuranose 6-phosphate(2-) + phosphate  (intracellular)
   Genes: CbuK_1341 or CbuK_0538 or CbuK_1135 or MetaCyc_GHWU_1338_MONOMER

19. alpha-D-Glucose 6-phosphate ketol-isomerase (MNXR35757_i), EC 5.3.1.9
   beta-D-fructofuranose 6-phosphate(2-) ⇌ alpha-D-glucose 6-phosphate(2-)  (intracellular)
   Genes: CbuK_0716 or MetaCyc_GHWU_714_MONOMER

20. alpha-D-Glucose 1-phosphate 1,6-phosphomutase (MNXR34277_i), EC 5.4.2.10, 5.4.2.2, 5.4.2.5, 5.4.2.6, 5.4.2.8
   alpha-D-glucose 6-phosphate(2-) ⇌ alpha-D-glucose 1-phosphate(2-)  (intracellular)
   Genes: CbuK_0491 or MetaCyc_GHWU_489_MONOMER

21. alpha-D-Glucose 6-phosphate ketol-isomerase (MNXR6501_i), EC 5.1.3.15, 5.3.1.9
   alpha-D-glucose 6-phosphate(2-) ⇌ beta-D-glucose 6-phosphate(2-)  (intracellular)
   Genes: CbuK_0716

22. D-glucose-6-phosphate aldose-ketose-isomerase (MNXR31472_i), EC 5.3.1.9
   beta-D-fructofuranose 6-phosphate(2-) ⇌ beta-D-glucose 6-phosphate(2-)  (intracellular)
   Genes: CbuK_0716 or MetaCyc_GHWU_714_MONOMER

23. ATP:beta-D-glucose 6-phosphotransferase (MNXR5673_i), EC 2.7.1.1, 2.7.1.2
   H(+) + beta-D-glucose 6-phosphate(2-) + ADP ⇌ beta-D-glucose + ATP  (intracellular)

24. D-glucose 1-epimerase (MNXR6549_i), EC 5.1.3.3
   beta-D-glucose ⇌ alpha-D-glucose  (intracellular)
   Genes: MetaCyc_GHWU_389_MONOMER

25. ADP:D-fructose-6-phosphate 1-phosphotransferase (MNXR39702_i), EC 2.7.1.146
   H(+) + AMP + D-fructofuranose 1,6-bisphosphate(4-) ⇌ ADP + beta-D-fructofuranose 6-phosphate(2-)  (intracellular)
   Genes: CbuK_0538 or CbuK_1135 or CbuK_1341

26. ATP:3-phospho-D-glycerate 1-phosphotransferase (MNXR4189_i), EC 2.7.2.3
   3-phosphonato-D-glyceroyl phosphate(4-) + ADP ⇌ 3-phospho-D-glycerate + ATP  (intracellular)
   Genes: CbuK_0074 or MetaCyc_GHWU_74_MONOMER

27. Acetate:CoA ligase (AMP-forming) (MNXR453_i), EC 6.2.1.1
   diphosphate(3-) + AMP + acetyl-CoA(4-) ⇌ CoA + acetate + ATP  (intracellular)
   Genes: MetaCyc_GHWU_1176_MONOMER